A KEGG organism pathway
Organism: Buchnera aphidicola JF98 (Acyrthosiphon pisum) (Prokaryotes > Bacteria > Enterobacteria > Buchnera)
The steps and any description are KEGG's general ones. This genome's genes are matched to them by orthology.

[Reactions]
- D-Glucose 6-phosphate <=> D-Fructose 6-phosphate (R00771, EC 5.3.1.9). Catalysed by glucose-6-phosphate isomerase: pgi (CWU_03695).
- alpha,alpha-Trehalose => alpha,alpha'-Trehalose 6-phosphate. alpha,alpha-Trehalose + Protein N(pi)-phospho-L-histidine <=> alpha,alpha'-Trehalose 6-phosphate + Protein histidine (R02780, EC 2.7.1.201). Catalysed by sugar PTS system EIIA component: CWU_00370.
- Maltose => Maltose 6'-phosphate. Protein N(pi)-phospho-L-histidine + Maltose <=> Protein histidine + Maltose 6'-phosphate (R04111, EC 2.7.1.208). Catalysed by sugar PTS system EIIA component: CWU_00370.

This pathway is Starch and sucrose metabolism - Buchnera aphidicola JF98 (Acyrthosiphon pisum).
KEGG pathway baw00500
Class: Metabolism > Carbohydrate metabolism
